One subsystem of Lactobacillus sakei strain RI-496 (Tjmoutinho/Lactobacillus), a genome-scale metabolic model of Latilactobacillus sakei: 4 reactions and 1 gene.
The model file names no subsystems; reactions are grouped by the subsystem or pathway that their identifiers have in BiGG, VMH, KEGG or MetaCyc, so a group may be only a fragment of its pathway.

1. acetyl-CoA:propanoyl-CoA 2-C-acetyltransferase, EC 2.3.1.16, 2.3.1.9
   Acetyl-CoA + Propionyl-CoA ⇌ CoA + 2-Methylacetoacetyl-CoA  (cytosol)
   Genes: 1599__SBML_DOT?SBML_DOT__peg_._1207

2. (2S,3S)-3-hydroxy-2-methylbutanoyl-CoA:NAD+ oxidoreductase, EC 1.1.1.178, 1.1.1.35
   NADH + H+ + 2-Methylacetoacetyl-CoA → NAD + 2-methyl-3-hydroxy-butyryl-CoA  (cytosol)

3. (2S,3S)-3-Hydroxy-2-methylbutanoyl-CoA hydro-liase, EC 4.2.1.17
   2-methyl-3-hydroxy-butyryl-CoA → H2O + Tiglyl-CoA  (cytosol)

4. L-Leucine:2-oxoglutarate aminotransferase, EC 2.6.1.42, 2.6.1.6, 2.6.1.67
   2-Oxoglutarate + L-Leucine → L-Glutamate + 4MOP  (cytosol)

Subsystem: Valine, leucine and isoleucine degradation